Fatty acid activation in an organism or community that the file does not name
Subsystem of iEaed (maureencarey/paradigm), a genome-scale metabolic model of an organism or community that the file does not name. It holds 8 reactions.
The model file names no subsystems; reactions are grouped by the subsystem or pathway that their identifiers have in BiGG, VMH, KEGG or MetaCyc, so a group may be only a fragment of its pathway.

- ATP + Coenzyme A + Octadecanoate (n-C18:0) -> AMP + Diphosphate + Stearoyl-CoA (n-C18:0CoA) in the cytoplasm. Fatty acid  CoA ligase  octadecanoate (EC 6.2.1.3), no gene assigned.
- ATP + Coenzyme A + Linoleic acid (all cis C18:2) n-6 -> AMP + Linoleic coenzyme A + Diphosphate in the cytoplasm. Linoleic acid:CoA ligase (AMP-forming) (EC 6.2.1.3), no gene assigned.
- ATP + Coenzyme A + Hexadecenoate (n-C16:1) -> AMP + Hexadecenoyl-CoA (n-C16:1CoA) + Diphosphate in the cytoplasm. Fatty acid  CoA ligase  hexadecenoate, no gene assigned.
- ATP + Coenzyme A + Gamma-linolenic acid -> AMP + Gamma-linolenoyl-CoA + Diphosphate in the cytoplasm. Gamma-Linolenic acid:CoA ligase (AMP-forming), no gene assigned.
- ATP + Coenzyme A + Hexadecanoate (n-C16:0) -> AMP + Palmitoyl-CoA (n-C16:0CoA) + Diphosphate in the cytoplasm. Fatty acid  CoA ligase  hexadecanoate (EC 6.2.1.3), no gene assigned.
- ATP + Coenzyme A + Octadecenoate (n-C18:1) -> AMP + Octadecenoyl-CoA (n-C18:1CoA) + Diphosphate in the cytoplasm. Fatty acid  CoA ligase  octadecenoate, no gene assigned.
- ATP + Coenzyme A + Alpha-Linolenic acid, C18:3, n-3 -> AMP + Alpha-Linolenoyl-CoA + Diphosphate in the cytoplasm. Alpha-Linolenic acid:CoA ligase (AMP-forming) (EC 6.2.1.3), no gene assigned.
- ATP + Coenzyme A + Octanoate (n-C8:0) -> AMP + Octanoyl-CoA (n-C8:0CoA) + Diphosphate in the cytoplasm. Fatty-acid--CoA ligase (octanoate) (EC 6.2.1.3), no gene assigned.